Riboflavin metabolism in an organism or community that the file does not name
Subsystem of Shewanella_sp_NWS_MAG_00001_testmultiplegenomes (TheMEMOLab/SalmonMicrobialGenomeAtlas_SMGA), a genome-scale metabolic model of an organism or community that the file does not name. It holds 9 reactions and 6 genes.
The model file names no subsystems; reactions are grouped by the subsystem or pathway that their identifiers have in BiGG, VMH, KEGG or MetaCyc, so a group may be only a fragment of its pathway.

1. GTP 7 8 8 9 dihydrolase diphosphate forming, EC 3.5.4.25
   3 H2O + GTP -> 3 H+ + Diphosphate + Formate + 2 5 Diamino 6 hydroxy 4 5 phosphoribosylamino pyrimidine  (cytosol)
   Genes: Shewanella_sp._NWS_MAG_00001__testmultiplegenomes.RAST.CDS.3259 or Shewanella_sp._NWS_MAG_00001__testmultiplegenomes.RAST.CDS.2480

2. 2 5 Diamino 6 hydroxy 4 5 phosphoribosylamino pyrimidine 2 aminohydrolase, EC 3.5.4.26
   H2O + H+ + 2 5 Diamino 6 hydroxy 4 5 phosphoribosylamino pyrimidine -> Ammonium + 5-Amino-6-(5'-phosphoribosylamino)uracil  (cytosol)
   Genes: Shewanella_sp._NWS_MAG_00001__testmultiplegenomes.RAST.CDS.3261

3. 5 amino 6 5 phosphoribitylaminouracil NADP plus 1 oxidoreductase, EC 1.1.1.193
   NADP+ + 5-Amino-6-(5'-phosphoribitylamino)uracil <-> H+ + NADPH + 5-Amino-6-(5'-phosphoribosylamino)uracil  (cytosol)
   Genes: Shewanella_sp._NWS_MAG_00001__testmultiplegenomes.RAST.CDS.3261

4. D ribulose 5 phosphate formate lyase L 3 4 dihydroxybutan 2 one 4 phosphate forming, EC 4.1.99.12
   D-Ribulose 5-phosphate -> H+ + Formate + 3,4-dihydroxy-2-butanone 4-phosphate  (cytosol)
   Genes: Shewanella_sp._NWS_MAG_00001__testmultiplegenomes.RAST.CDS.3259

5. 5 amino 6 D ribitylaminouracil butanedionetransferase, EC 2.5.1.78
   4-(1-D-Ribitylamino)-5-aminouracil + 3,4-dihydroxy-2-butanone 4-phosphate -> 2 H2O + H+ + Phosphate + 6,7-Dimethyl-8-(1-D-ribityl)lumazine  (cytosol)
   Genes: Shewanella_sp._NWS_MAG_00001__testmultiplegenomes.RAST.CDS.3258

6. 6 7 Dimethyl 8 1 D ribityllumazine 6 7 dimethyl 8 1 D ribityllumazine 2 3 butanediyltransferase, EC 2.5.1.9
   H+ + 2 6,7-Dimethyl-8-(1-D-ribityl)lumazine -> Riboflavin + 4-(1-D-Ribitylamino)-5-aminouracil  (cytosol)
   Genes: Shewanella_sp._NWS_MAG_00001__testmultiplegenomes.RAST.CDS.3260

7. ATP riboflavin 5 phosphotransferase, EC 2.7.1.26
   ATP + Riboflavin <-> H+ + ADP + FMN  (cytosol)
   Genes: Shewanella_sp._NWS_MAG_00001__testmultiplegenomes.RAST.CDS.1075

8. ATP FMN adenylyltransferase, EC 2.7.7.2
   ATP + FMN -> Diphosphate + FAD  (cytosol)
   Genes: Shewanella_sp._NWS_MAG_00001__testmultiplegenomes.RAST.CDS.1075

9. 2 5 diamino 6 ribitylamino 43H pyrimidinone 5 phosphate deaminase, EC 3.5.4.-
   H2O + H+ + 2,5-diamino-6-ribitylamino-4(3H)-pyrimidinone 5'-phosphate -> Ammonium + 5-Amino-6-(5'-phosphoribitylamino)uracil  (cytosol)
   Genes: Shewanella_sp._NWS_MAG_00001__testmultiplegenomes.RAST.CDS.3261

Genes: Shewanella_sp._NWS_MAG_00001__testmultiplegenomes.RAST.CDS.3260, Shewanella_sp._NWS_MAG_00001__testmultiplegenomes.RAST.CDS.1075, Shewanella_sp._NWS_MAG_00001__testmultiplegenomes.RAST.CDS.3259, Shewanella_sp._NWS_MAG_00001__testmultiplegenomes.RAST.CDS.2480, Shewanella_sp._NWS_MAG_00001__testmultiplegenomes.RAST.CDS.3261, Shewanella_sp._NWS_MAG_00001__testmultiplegenomes.RAST.CDS.3258